AGORA2 Lactobacillus iners LEAF 3008A a: Alanine and aspartate metabolism
Organism: Lactobacillus iners LEAF 3008A a
7 reactions and 6 genes.
Reactions are grouped by the subsystem they have in other AGORA2 strains.

- L-alanine <=> D-alanine in the cytoplasm. Alanine Racemase (EC 5.1.1.1), encoded by 879304.3.857.peg.
- 2 D-alanine + ATP => ADP + D-Alanyl-D-alanine + proton + hydrogenphosphate in the cytoplasm. D-alanine--D-alanine ligase (EC 6.3.2.4), no gene assigned.
- N(omega)-(L-Arginino)succinate <=> L-arginine + Fumarate in the cytoplasm. Argininosuccinate Lyase (EC 4.3.2.1), encoded by 879304.3.93_25.peg.
- N-acetyl-L-aspartate(2-) + Water => Acetate + L-aspartate in the cytoplasm. N-Acetyl-L-Aspartate Amidohydrolase (EC 3.5.1.15), encoded by HMPREF9219_RS02010.
- L-aspartate + ATP + L-glutamine + Water => AMP + L-asparagine + L-glutamate + proton + Diphosphate in the cytoplasm. Asparagine Synthase (Glutamine-Hydrolysing) (EC 6.3.5.4), encoded by 879304.3.530_11.peg.
- 2-Oxoglutarate + L-aspartate <=> L-glutamate + Oxaloacetate in the cytoplasm. Aspartate Transaminase (EC 2.6.1.1), encoded by WP_006736561.1.
- L-aspartate + ATP + Ammonium => AMP + L-asparagine + proton + Diphosphate in the cytoplasm. asparagine synthetase (EC 6.3.1.1), encoded by 879304.3.366.peg.